One subsystem of Path2Models BMID000000142013, a genome-scale metabolic model of Campylobacter jejuni subsp. jejuni serotype O:23/36 (strain 81-176): 24 reactions and 21 genes.
The model assigns no subsystems; reactions are grouped by the KEGG pathway of their KEGG reaction, so a group may be only a fragment of its pathway. Arrows are two-way because the pipeline did not curate directions.

1. D-fructose-1,6-bisphosphate D-glyceraldehyde-3-phosphate-lyase (glycerone-phosphate-forming), EC 4.1.2.13
   D-fructofuranose 1,6-bisphosphate(4-) <=> D-glyceraldehyde 3-phosphate + glycerone phosphate  (intracellular)
   Genes: CJJ81176_0625

2. D-glyceraldehyde-3-phosphate:NAD+ oxidoreductase (phosphorylating), EC 1.2.1.12, 1.2.1.13, 1.2.1.59
   H(+) + NADH(2-) + 3-phosphonato-D-glyceroyl phosphate(4-) <=> D-glyceraldehyde 3-phosphate + NAD(+) + phosphate  (intracellular)
   Genes: CJJ81176_1402

3. D-glyceraldehyde-3-phosphate aldose-ketose-isomerase, EC 5.3.1.1
   glycerone phosphate <=> D-glyceraldehyde 3-phosphate  (intracellular)
   Genes: CJJ81176_1400

4. D-glyceraldehyde-3-phosphate:NADP+ oxidoreductase (phosphorylating), EC 1.2.1.13, 1.2.1.59
   H(+) + 3-phosphonato-D-glyceroyl phosphate(4-) + NADPH <=> NADP(+) + D-glyceraldehyde 3-phosphate + phosphate  (intracellular)
   Genes: CJJ81176_1402

5. (S)-Lactate:NAD+ oxidoreductase, EC 1.1.1.27
   H(+) + NADH(2-) + pyruvate <=> (S)-lactate + NAD(+)  (intracellular)
   Genes: CJJ81176_1182

6. enzyme N6-(dihydrolipoyl)lysine:NAD+ oxidoreductase, EC 1.8.1.4
   H(+) + NADH(2-) + Enzyme N6-(lipoyl)lysine <=> dihydrolipoylprotein + NAD(+)  (intracellular)
   Genes: CJJ81176_0560 or CJJ81176_0561 or CJJ81176_0562 or CJJ81176_0563

7. D-Fructose-1,6-bisphosphate 1-phosphohydrolase, EC 3.1.3.11
   H2O + D-fructofuranose 1,6-bisphosphate(4-) <=> beta-D-fructofuranose 6-phosphate(2-) + phosphate  (intracellular)
   Genes: CJJ81176_0857

8. alpha-D-Glucose 6-phosphate ketol-isomerase, EC 5.3.1.9
   beta-D-fructofuranose 6-phosphate(2-) <=> alpha-D-glucose 6-phosphate(2-)  (intracellular)
   Genes: CJJ81176_1520

9. alpha-D-Glucose 1-phosphate 1,6-phosphomutase, EC 5.4.2.10, 5.4.2.2, 5.4.2.5, 5.4.2.6, 5.4.2.8
   alpha-D-glucose 6-phosphate(2-) <=> alpha-D-glucose 1-phosphate(2-)  (intracellular)
   Genes: CJJ81176_1406

10. alpha-D-Glucose 6-phosphate ketol-isomerase, EC 5.1.3.15, 5.3.1.9
   alpha-D-glucose 6-phosphate(2-) <=> beta-D-glucose 6-phosphate(2-)  (intracellular)
   Genes: CJJ81176_1520

11. D-glucose-6-phosphate aldose-ketose-isomerase, EC 5.3.1.9
   beta-D-fructofuranose 6-phosphate(2-) <=> beta-D-glucose 6-phosphate(2-)  (intracellular)
   Genes: CJJ81176_1520

12. ATP:D-fructose-6-phosphate 1-phosphotransferase, EC 2.7.1.11
   H(+) + D-fructofuranose 1,6-bisphosphate(4-) + ADP <=> ATP + beta-D-fructofuranose 6-phosphate(2-)  (intracellular)
   Genes: CJJ81176_0857

13. ADP:D-fructose-6-phosphate 1-phosphotransferase, EC 2.7.1.146
   H(+) + AMP + D-fructofuranose 1,6-bisphosphate(4-) <=> ADP + beta-D-fructofuranose 6-phosphate(2-)  (intracellular)
   Genes: CJJ81176_0857

14. ATP:3-phospho-D-glycerate 1-phosphotransferase, EC 2.7.2.3
   3-phosphonato-D-glyceroyl phosphate(4-) + ADP <=> 3-phospho-D-glycerate + ATP  (intracellular)
   Genes: CJJ81176_1401

15. 2-Phospho-D-glycerate 2,3-phosphomutase, EC 5.4.2.1, 5.4.2.4
   3-phospho-D-glycerate <=> 2-phospho-D-glycerate  (intracellular)
   Genes: CJJ81176_0460

16. 2-phospho-D-glycerate hydro-lyase (phosphoenolpyruvate-forming), EC 4.2.1.11
   H2O + phosphoenolpyruvate <=> 2-phospho-D-glycerate  (intracellular)
   Genes: CJJ81176_1668

17. ATP:pyruvate 2-O-phosphotransferase, EC 2.7.1.40
   pyruvate + ATP <=> H(+) + ADP + phosphoenolpyruvate  (intracellular)
   Genes: CJJ81176_0415 or CJJ81176_0354

18. ATP:oxaloacetate carboxy-lyase (transphosphorylating;phosphoenolpyruvate-forming), EC 4.1.1.49
   CO(2) + ADP + phosphoenolpyruvate <=> ATP + oxaloacetate  (intracellular)
   Genes: CJJ81176_0939

19. GTP:oxaloacetate carboxy-lyase (adding GTP;phosphoenolpyruvate-forming), EC 4.1.1.32
   H(+) + oxaloacetate + GTP <=> CO(2) + GDP(2-) + phosphoenolpyruvate  (intracellular)
   Genes: CJJ81176_0939

20. pyruvate:thiamin diphosphate acetaldehydetransferase (decarboxylating), EC 1.2.4.1, 2.2.1.6, 4.1.1.1
   H(+) + H(+) + pyruvate + Thiamine diphosphate <=> CO(2) + 2-Hydroxyethyl-ThPP  (intracellular)
   Genes: CJJ81176_0602 or CJJ81176_0603

21. ITP:oxaloacetate carboxy-lyase (adding ITP; phosphoenolpyruvate-forming), EC 4.1.1.32, 4.1.1.49
   H(+) + CO(2) + phosphoenolpyruvate + IDP <=> ITP(3-) + oxaloacetate  (intracellular)
   Genes: CJJ81176_0939

22. pyruvate:ferredoxin 2-oxidoreductase (CoA-acetylating), EC 1.2.7.-, 1.2.7.1
   H(+) + CO(2) + reduced ferredoxin + acetyl-CoA(4-) <=> CoA + oxidized ferredoxin + pyruvate  (intracellular)
   Genes: CJJ81176_1469

23. Acetate:CoA ligase (AMP-forming), EC 6.2.1.1
   diphosphate(3-) + AMP + acetyl-CoA(4-) <=> CoA + acetate + ATP  (intracellular)
   Genes: CJJ81176_1522

24. Acetate:CoA ligase (ADP-forming), EC 6.2.1.13
   CoA + acetate + ATP <=> acetyl-CoA(4-) + ADP + phosphate  (intracellular)
   Genes: CJJ81176_1522

Genes: CJJ81176_0625, CJJ81176_1182, CJJ81176_0415, CJJ81176_0354, CJJ81176_1668, CJJ81176_0460, CJJ81176_1402, CJJ81176_1400, CJJ81176_0857, CJJ81176_1520, CJJ81176_1406, CJJ81176_1401, CJJ81176_0939, CJJ81176_1522, CJJ81176_0602, CJJ81176_0603, CJJ81176_0560, CJJ81176_0561, CJJ81176_0562, CJJ81176_0563, CJJ81176_1469

Subsystem: Glycolysis / Gluconeogenesis